Limonene and pinene degradation in Gardnerella vaginalis 284V
Subsystem of 698950.3 (emmamglass/Gardnerella_Pangenome), a genome-scale metabolic model of Gardnerella vaginalis 284V. It holds 4 reactions and 1 gene.
The model file names no subsystems; reactions are grouped by the subsystem or pathway that their identifiers have in BiGG, VMH, KEGG or MetaCyc, so a group may be only a fragment of its pathway.
The model names genes by KEGG entries, such as lmoi:VV02_08280. These are probably homologs, not this organism's own genes.

1. 4-isopropenyl-7-methyloxepan-2-one lactonohydrolase, EC 3.1.1.83
   (4S,7R)-4-Isopropenyl-7-methyl-2-oxo-oxepanone + H2O -> (3S)-6-Hydroxy-3-isopropenyl-heptanoate + H+  (cytosol)
   Genes: lmoi:VV02_08280

2. Monoterpene Epsilon-Lactone Hydrolase, EC 3.1.1.83
   (3S,6S)-6-Isopropenyl-3-methyl-2-oxo-oxepanone -> (5S)-6-Hydroxy-5-isopropenyl-2-methylhexanoate  (cytosol)
   Genes: lmoi:VV02_08280

3. Monoterpene Epsilon-Lactone Hydrolase, EC 3.1.1.83
   (4R,7R)-4-Isopropenyl-7-methyl-2-oxo-oxepanone -> (3R)-6-Hydroxy-3-isopropenyl-heptanoate  (cytosol)
   Genes: lmoi:VV02_08280

4. Isopropenylmethyloxepan-2-One Lactonohydrolase, EC 3.1.1.83
   (3S,6R)-6-Isopropenyl-3-methyl-2-oxo-oxepanone -> (5R)-6-Hydroxy-5-isopropenyl-2-methylhexanoate  (cytosol)
   Genes: lmoi:VV02_08280